Cardiolipin Biosynthesis CL(i-14:0/i-16:0/18:2(9Z,11Z)/i-18:0) (SMP0062967, PW063926)

Organism: Homo sapiens
Category: Disease

Description:
Cardiolipin (CL) is an important component of the inner mitochondrial membrane where it constitutes about 20% of the total lipid composition. It is essential for the optimal function of numerous enzymes that are involved in mitochondrial energy metabolism. (Wikipedia) Cardiolipin biosynthesis occurs mainly in the mitochondria, but there also exists an alternative synthesis route for CDP-diacylglycerol that takes place in the endoplasmic reticulum. This second route may supplement this pathway. All membrane-localized enzymes are coloured dark green in the image. First, dihydroxyacetone phosphate (or glycerone phosphate) from glycolysis is used by the cytosolic enzyme glycerol-3-phosphate dehydrogenase [NAD(+)] to synthesize sn-glycerol 3-phosphate. Second, the mitochondrial outer membrane enzyme glycerol-3-phosphate acyltransferase esterifies an acyl-group to the sn-1 position of sn-glycerol 3-phosphate to form 1-acyl-sn-glycerol 3-phosphate (lysophosphatidic acid or LPA). Third, the enzyme 1-acyl-sn-glycerol-3-phosphate acyltransferase converts LPA into phosphatidic acid (PA or 1,2-diacyl-sn-glycerol 3-phosphate) by esterifying an acyl-group to the sn-2 position of the glycerol backbone. PA is then transferred to the inner mitochondrial membrane to continue cardiolipin synthesis. Fourth, magnesium-dependent phosphatidate cytidylyltransferase catalyzes the conversion of PA into CDP-diacylglycerol. Fifth, CDP-diacylglycerol--glycerol-3-phosphate 3-phosphatidyltransferase synthesizes phosphatidylglycerophosphate (PGP). Sixth, phosphatidylglycerophosphatase and protein-tyrosine phosphatase dephosphorylates PGP to form phosphatidylglycerol (PG). Last, cardiolipin synthase catalyzes the synthesis of cardiolipin by transferring a phosphatidyl group from a second CDP-diacylglycerol to PG. It requires a divalent metal cation cofactor. Newly synthesized cardiolipins undergo remodeling, a process carried out by the enzyme tafazzin. A mutated tafazzin gene disrupts this post-synthetic remodeling and causes Barth syndrome (BTHS), an X-linked human disease (PMID: 16973164). BTHS patients seem to lack acyl specificity and consequently, many potential cardiolipin species can exist (PMID: 16226238).

Reactions:
1. NADH + Dihydroxyacetone phosphate + Hydrogen Ion => NAD + Glycerol 3-phosphate; enzyme: Glycerol-3-phosphate dehydrogenase [NAD(+)], cytoplasmic (GPD1)
2. Isotetradecanoyl-CoA + Glycerol 3-phosphate => Coenzyme A + LPA(i-14:0/0:0); enzyme: Glycerol-3-phosphate acyltransferase 1, mitochondrial (GPAM)
3. LPA(i-14:0/0:0) + Isohexadecanoyl-CoA => Coenzyme A + PA(i-14:0/i-16:0); enzyme: 1-acyl-sn-glycerol-3-phosphate acyltransferase epsilon (AGPAT5)
4. Cytidine triphosphate + PA(i-14:0/i-16:0) => CDP-DG(i-14:0/i-16:0) + Pyrophosphate; enzyme: Phosphatidate cytidylyltransferase 2 (CDS2); EC 2.7.7.41
5. CDP-DG(i-14:0/i-16:0) + Glycerol 3-phosphate => Cytidine monophosphate + PGP(i-14:0/i-16:0); enzyme: CDP-diacylglycerol--glycerol-3-phosphate 3-phosphatidyltransferase, mitochondrial (PGS1); EC 2.7.8.5
6. Water + PGP(i-14:0/i-16:0) => PG(i-14:0/i-16:0) + Phosphate; enzyme: Phosphatidylglycerophosphatase and protein-tyrosine phosphatase 1 (PTPMT1)
7. PG(i-14:0/i-16:0) + CDP-DG(18:2(9Z,11Z)/i-18:0) => Cytidine monophosphate + CL(i-14:0/i-16:0/18:2(9Z,11Z)/i-18:0); enzyme: Cardiolipin synthase (CRLS1)

Linked pathways:
Glycolysis via Dihydroxyacetone phosphate

Proteins:
Phosphatidate cytidylyltransferase 2 (CDS2, O95674); Cardiolipin synthase (CRLS1, Q9UJA2); CDP-diacylglycerol--glycerol-3-phosphate 3-phosphatidyltransferase, mitochondrial (PGS1, Q32NB8); Glycerol-3-phosphate acyltransferase 1, mitochondrial (GPAM, Q9HCL2); Glycerol-3-phosphate dehydrogenase [NAD(+)], cytoplasmic (GPD1, P21695); Phosphatidylglycerophosphatase and protein-tyrosine phosphatase 1 (PTPMT1, Q8WUK0); 1-acyl-sn-glycerol-3-phosphate acyltransferase epsilon (AGPAT5, Q9NUQ2)

Metabolites:
CDP-DG(18:2(9Z,11Z)/i-18:0); CDP-DG(i-14:0/i-16:0); CL(i-14:0/i-16:0/18:2(9Z,11Z)/i-18:0); Coenzyme A; Cytidine monophosphate; Cytidine triphosphate; Dihydroxyacetone phosphate; Glycerol 3-phosphate; Hydrogen Ion; Isohexadecanoyl-CoA; Isotetradecanoyl-CoA; LPA(i-14:0/0:0); NAD; NADH; PA(i-14:0/i-16:0); PG(i-14:0/i-16:0); PGP(i-14:0/i-16:0); Phosphate; Pyrophosphate; Water

References:
PMID 16678169, PMID 21173190, PMID 22409430, PMID 18238778, PMID 16460752, PMID 24549054, PMID 7772607, PMID 14702039, PMID 17974005